Glycolysis/gluconeogenesis in Clostridium botulinum H04402 065
Subsystem of AGORA2 Clostridium botulinum H04402 065, a genome-scale metabolic model of Clostridium botulinum H04402 065, version 2.01. It holds 33 reactions and 44 genes.

1. 6-phospho-beta-glucosidase (6PHBG), EC 3.2.1.86
   H2O + Salicin 6-phosphate -> 2-(Hydroxymethyl)phenol + D-Glucose 6-phosphate  (cytosol)
   Genes: WP_014521926.1 or H04402_RS04725 or WP_014520113.1 or H04402_RS06305 or H04402_RS16920 or WP_014520373.1

2. alpha-D-Glucose 6-phosphate ketol-isomerase (G6PI), EC 5.3.1.9
   D-Glucose 6-phosphate <-> beta-D-glucose 6-phosphate  (cytosol)
   Genes: H04402_RS16455 or WP_014521870.1

3. beta-D-Glucose 6-phosphate ketol-isomerase (G6PI3), EC 5.3.1.9
   beta-D-glucose 6-phosphate <-> D-Fructose 6-phosphate  (cytosol)
   Genes: H04402_RS16455 or WP_014521870.1

4. Phosphofructokinase (PFK), EC 2.7.1.11
   ATP + D-Fructose 6-phosphate -> ADP + D-Fructose 1,6-bisphosphate + H+  (cytosol)
   Genes: 941968.4.3458_22.peg

5. Fructose-Bisphosphate Aldolase (FBA), EC 4.1.2.13
   D-Fructose 1,6-bisphosphate <-> Dihydroxyacetone phosphate + Glyceraldehyde 3-phosphate  (cytosol)
   Genes: 941968.4.184_5.peg or 941968.4.2013_5.peg

6. Triose-Phosphate Isomerase (TPI), EC 5.3.1.1
   Dihydroxyacetone phosphate <-> Glyceraldehyde 3-phosphate  (cytosol)
   Genes: 941968.4.219_45.peg

7. glyceraldehyde-3-phosphate dehydrogenase (NADP+) irreversible (D_GLY3PRi)
   Glyceraldehyde 3-phosphate + H2O + NADP+ -> 3-Phospho-D-glycerate + 2 H+ + NADPH  (cytosol)
   Genes: H04402_RS06570

8. Phosphoglycerate Kinase (PGK), EC 2.7.2.3
   3-Phospho-D-glycerate + ATP <-> 3-Phospho-D-glyceroyl phosphate + ADP  (cytosol)
   Genes: 941968.4.218_30.peg

9. Glyceraldehyde-3-Phosphate Dehydrogenase (GAPD), EC 1.2.1.12, 1.2.1.59
   Glyceraldehyde 3-phosphate + NAD+ + phosphate <-> 3-Phospho-D-glyceroyl phosphate + H+ + NADH  (cytosol)
   Genes: 941968.4.1157_11.peg

10. D-Glyceraldehyde-3-phosphate:NADP+ oxidoreductase(phosphorylating) (GAPD_NADP), EC 1.2.1.13, 1.2.1.59
   Glyceraldehyde 3-phosphate + NADP+ + phosphate <-> 3-Phospho-D-glyceroyl phosphate + H+ + NADPH  (cytosol)
   Genes: 941968.4.1311_12.peg

11. Phosphoglycerate Mutase (PGM), EC 5.4.2.1, 5.4.2.11, 5.4.2.12
   D-Glycerate 2-phosphate <-> 3-Phospho-D-glycerate  (cytosol)

12. Fructose-Bisphosphatase (FBP), EC 3.1.3.11
   D-Fructose 1,6-bisphosphate + H2O -> D-Fructose 6-phosphate + phosphate  (cytosol)
   Genes: 941968.4.2700_10.peg or 941968.4.531_9.peg

13. Glucose-6-Phosphate Isomerase (PGI), EC 5.3.1.9
   D-Glucose 6-phosphate <-> D-Fructose 6-phosphate  (cytosol)
   Genes: 941968.4.3345_27.peg

14. Phosphoglucomutase (PGMT), EC 5.4.2.2, 5.4.2.5, 5.4.2.8
   D-Glucose 1-phosphate <-> D-Glucose 6-phosphate  (cytosol)
   Genes: WP_014521755.1 or H04402_RS15495 or WP_014522055.1

15. Salicin 6 phosphate glucohydrolase (6PHBG2), EC 3.2.1.86
   H2O + Salicin 6-phosphate -> 2-(Hydroxymethyl)phenol + beta-D-glucose 6-phosphate  (cytosol)
   Genes: (WP_014520113.1 or WP_014521926.1 or H04402_RS04725 or H04402_RS06305 or H04402_RS16920 or WP_014520373.1) or (WP_014520373.1 or H04402_RS16920 or H04402_RS06305 or WP_014520113.1 or WP_014521926.1 or H04402_RS04725)

16. Arbutin 6-phosphate glucohydrolase (AB6PGH), EC 3.2.1.86
   Arbutin 6-phosphate + H2O -> D-Glucose 6-phosphate + Hydroquinone  (cytosol)
   Genes: WP_014521926.1 or WP_014520113.1 or H04402_RS04725 or H04402_RS06305 or H04402_RS16920 or WP_014520373.1

17. Arbutin 6-phosphate glucohydrolase (AB6PGH2), EC 3.2.1.86
   Arbutin 6-phosphate + H2O -> beta-D-glucose 6-phosphate + Hydroquinone  (cytosol)
   Genes: (WP_014521926.1 or H04402_RS04725 or WP_014520113.1 or H04402_RS06305 or H04402_RS16920 or WP_014520373.1) or (WP_014520373.1 or H04402_RS16920 or H04402_RS06305 or H04402_RS04725 or WP_014521926.1 or WP_014520113.1)

18. alcohol dehydrogenase (ethanol) (ALCD2x), EC 1.1.1.1, 1.1.1.71
   Ethanol + NAD+ <-> Acetaldehyde + H+ + NADH  (cytosol)
   Genes: (WP_014521000.1 or WP_014520535.1 or H04402_RS01885) or (H04402_RS01885 or WP_014521000.1 or WP_014520535.1)

19. Aldehyde Dehydrogenase (Acetaldehyde, NAD) (ALDD2x), EC 1.2.1.3, 1.2.1.5
   Acetaldehyde + H2O + NAD+ -> Acetate + 2 H+ + NADH  (cytosol)
   Genes: WP_014520300.1 or H04402_RS05835

20. Acetyl Coenzyme A Synthetase (ACS), EC 6.2.1.1
   Acetate + ATP + CoA -> Acetyl-CoA + AMP + Diphosphate  (cytosol)

21. pyruvate dehydrogenase (dihydrolipoamide) reversible (PDHbr), EC 2.3.1.12
   S-Acetyldihydrolipoamide + CoA <-> Acetyl-CoA + dihydrolipoamide  (cytosol)
   Genes: H04402_RS08400 or WP_014520686.1

22. pyruvate dehydrogenase (dihydrolipoamide dehydrogenase) (PDHc), EC 1.8.1.4
   dihydrolipoamide + NAD+ -> H+ + lipoamide + NADH  (cytosol)
   Genes: H04402_RS03865 or H04402_RS08405

23. 6-phospho-beta-glucosidase (BGLA1), EC 3.2.1.86
   6-Phospho-beta-D-glucosyl-(1,4)-D-glucose + H2O -> D-Glucose 6-phosphate + D-glucose  (cytosol)
   Genes: (WP_014520373.1 or H04402_RS16920 or H04402_RS06305 or WP_014521926.1 or H04402_RS04725 or WP_014520113.1) or (WP_014521926.1 or H04402_RS04725 or WP_014520113.1 or H04402_RS06305 or H04402_RS16920 or WP_014520373.1)

24. Hexokinase (D-Glucose:ATP) (HEX1), EC 2.7.1.1, 2.7.1.2
   ATP + D-glucose -> ADP + D-Glucose 6-phosphate + H+  (cytosol)
   Genes: WP_014520659.1

25. Enolase (ENO), EC 4.2.1.11
   D-Glycerate 2-phosphate <-> H2O + Phosphoenolpyruvate  (cytosol)
   Genes: 941968.4.221_3.peg

26. Pyruvate Kinase (PYK), EC 2.7.1.40
   ADP + H+ + Phosphoenolpyruvate -> ATP + Pyruvate  (cytosol)
   Genes: 941968.4.3457_36.peg

27. L-Lactate Dehydrogenase (LDH_L), EC 1.1.1.27
   L-lactate + NAD+ <-> H+ + NADH + Pyruvate  (cytosol)
   Genes: (WP_014520589.1 or H04402_RS07855) or (H04402_RS07855 or WP_014520589.1)

28. Pyruvate,phosphate dikinase. (PPDK), EC 2.7.9.1
   ATP + phosphate + Pyruvate -> AMP + H+ + Phosphoenolpyruvate + Diphosphate  (cytosol)
   Genes: H04402_RS14720 or WP_014521655.1

29. fructose-1-phosphate kinase (FRUK), EC 2.7.1.56
   ATP + D-Fructose 1-phosphate -> ADP + D-Fructose 1,6-bisphosphate + H+  (cytosol)
   Genes: unknown gene and (WP_003358303.1 or H04402_RS08640 or WP_014520733.1)

30. fructose-1-phosphatase (FRUP)
   D-Fructose 1-phosphate + H2O -> D-Fructose + phosphate  (cytosol)
   Genes: WP_014522009.1

31. ATPD-glucose 6-phosphotransferase (HEXb), EC 2.7.1.1
   ATP + beta D-glucose -> ADP + beta-D-glucose 6-phosphate + H+  (cytosol)
   Genes: WP_014520659.1

32. Phosphofructokinase (PFK_2), EC 2.7.1.11
   ATP + D-Tagatose 6-phosphate -> ADP + H+ + D-Tagatose 1,6-biphosphate  (cytosol)
   Genes: (unknown gene and (H04402_RS08640 or WP_014520733.1 or WP_003358303.1)) or H04402_RS16995 or WP_014519484.1

33. D-Glyceraldehyde:NAD+ Oxidoreductase Ec:1.2.1.3 (r0392)
   D-Glyceraldehyde + H2O + NAD+ <-> D-glycerate + 2 H+ + NADH  (cytosol)
   Genes: WP_014520300.1 or H04402_RS05835

Genes: WP_014521926.1, H04402_RS04725, WP_014520113.1, H04402_RS06305, H04402_RS16920, WP_014520373.1, WP_014521000.1, WP_014520535.1, H04402_RS01885, WP_014520300.1, H04402_RS05835, H04402_RS06570, 941968.4.221_3.peg, 941968.4.184_5.peg, 941968.4.2013_5.peg, 941968.4.2700_10.peg, 941968.4.531_9.peg, WP_003358303.1, H04402_RS08640, WP_014520733.1, WP_014522009.1, H04402_RS16455, WP_014521870.1, 941968.4.1157_11.peg, 941968.4.1311_12.peg, WP_014520659.1, WP_014520589.1, H04402_RS07855, H04402_RS08400, WP_014520686.1, H04402_RS03865, H04402_RS08405, 941968.4.3458_22.peg, H04402_RS16995, WP_014519484.1, 941968.4.3345_27.peg, 941968.4.218_30.peg, WP_014521755.1, H04402_RS15495, WP_014522055.1, H04402_RS14720, WP_014521655.1, 941968.4.3457_36.peg, 941968.4.219_45.peg